Metabolic pathways - Pseudoduganella flava (part 2 of 9)
KEGG pathway mfla01100
Organism: Pseudoduganella flava (Prokaryotes > Bacteria > Betaproteobacteria > Pseudoduganella)
Projected from a reference pathway through KEGG orthologs, so not all of it need apply to this organism.

## Cobalamin biosynthesis, cobyrinate a,c-diamide => cobalamin (module M00122, complete in this genome)
3. Adenosyl cobyrinate hexaamide <=> Adenosyl cobinamide. ATP + Adenosyl cobyrinate hexaamide + (R)-1-Aminopropan-2-ol <=> ADP + Orthophosphate + Adenosyl cobinamide (R07302, EC 6.3.1.10). Catalysed by cobalamin biosynthesis protein CobC: GO485_19820; adenosylcobinamide-phosphate synthase: GO485_19825, GO485_22930.
4. Adenosyl cobinamide <=> Adenosyl cobinamide phosphate. Adenosyl cobinamide + ATP <=> Adenosyl cobinamide phosphate + ADP (R05221, EC 2.7.1.156). Catalysed by adenosylcobinamide kinase / adenosylcobinamide-phosphate guanylyltransferase: cobU (GO485_19830). Alternatively: Adenosyl cobinamide + GTP <=> Adenosyl cobinamide phosphate + GDP (R06558, EC 2.7.1.156). Catalysed by adenosylcobinamide kinase / adenosylcobinamide-phosphate guanylyltransferase: cobU.
* Alternative to steps 3-4: Adenosyl cobyrinate hexaamide <=> Adenosyl cobinamide phosphate. Adenosyl cobyrinate hexaamide + D-1-Aminopropan-2-ol O-phosphate + ATP <=> Adenosyl cobinamide phosphate + ADP + Orthophosphate (R06529, EC 6.3.1.10). Catalysed by cobalamin biosynthesis protein CobC: GO485_19820; adenosylcobinamide-phosphate synthase: GO485_19825, GO485_22930.
5. Adenosyl cobinamide phosphate <=> Adenosine-GDP-cobinamide. Adenosyl cobinamide phosphate + GTP <=> Adenosine-GDP-cobinamide + Diphosphate (R05222, EC 2.7.7.62). Catalysed by adenosylcobinamide kinase / adenosylcobinamide-phosphate guanylyltransferase: cobU.
6. New starting compound: Dimethylbenzimidazole <=> N1-(5-Phospho-alpha-D-ribosyl)-5,6-dimethylbenzimidazole. Nicotinate D-ribonucleotide + Dimethylbenzimidazole <=> Nicotinate + N1-(5-Phospho-alpha-D-ribosyl)-5,6-dimethylbenzimidazole + H+ (R04148, EC 2.4.2.21). Catalysed by nicotinate-nucleotide--dimethylbenzimidazole phosphoribosyltransferase: cobT (GO485_19870).
7. N1-(5-Phospho-alpha-D-ribosyl)-5,6-dimethylbenzimidazole <=> alpha-Ribazole. N1-(5-Phospho-alpha-D-ribosyl)-5,6-dimethylbenzimidazole + H2O <=> alpha-Ribazole + Orthophosphate (R04594, EC 3.1.3.73). Catalysed by alpha-ribazole phosphatase: GO485_19860.
8. Adenosine-GDP-cobinamide + alpha-Ribazole <=> Cobamide coenzyme. Cobamide coenzyme + GMP <=> Adenosine-GDP-cobinamide + alpha-Ribazole (R05223, EC 2.7.8.26). Catalysed by adenosylcobinamide-GDP ribazoletransferase: GO485_19865.

## Riboflavin biosynthesis, plants and bacteria, GTP => riboflavin/FMN/FAD (module M00125, complete in this genome)
1. GTP <=> 2,5-Diamino-6-(5-phospho-D-ribosylamino)pyrimidin-4(3H)-one. GTP + 4 H2O <=> Formate + 2,5-Diamino-6-(5-phospho-D-ribosylamino)pyrimidin-4(3H)-one + 2 Orthophosphate (R00425, EC 3.5.4.25). Catalysed by GTP cyclohydrolase II: ribA (GO485_07035); 3,4-dihydroxy 2-butanone 4-phosphate synthase / GTP cyclohydrolase II: ribB (GO485_24810).
2. 2,5-Diamino-6-(5-phospho-D-ribosylamino)pyrimidin-4(3H)-one <=> 5-Amino-6-(5'-phosphoribosylamino)uracil. 2,5-Diamino-6-(5-phospho-D-ribosylamino)pyrimidin-4(3H)-one + H2O <=> 5-Amino-6-(5'-phosphoribosylamino)uracil + Ammonia (R03459, EC 3.5.4.26). Catalysed by diaminohydroxyphosphoribosylaminopyrimidine deaminase / 5-amino-6-(5-phosphoribosylamino)uracil reductase: ribD (GO485_24765).
3. 5-Amino-6-(5'-phosphoribosylamino)uracil <=> 5-Amino-6-(5'-phospho-D-ribitylamino)uracil. 5-Amino-6-(5'-phospho-D-ribitylamino)uracil + NADP+ <=> 5-Amino-6-(5'-phosphoribosylamino)uracil + NADPH + H+ (R03458, EC 1.1.1.193). Catalysed by diaminohydroxyphosphoribosylaminopyrimidine deaminase / 5-amino-6-(5-phosphoribosylamino)uracil reductase: ribD.
4. 5-Amino-6-(5'-phospho-D-ribitylamino)uracil <=> 5-Amino-6-(1-D-ribitylamino)uracil. 5-Amino-6-(5'-phospho-D-ribitylamino)uracil + H2O <=> 5-Amino-6-(1-D-ribitylamino)uracil + Orthophosphate (R07280, EC 3.1.3.104). Catalysed by FMN hydrolase / 5-amino-6-(5-phospho-D-ribitylamino)uracil phosphatase: GO485_13580.
5. New starting compound: D-Ribulose 5-phosphate <=> L-3,4-Dihydroxybutan-2-one 4-phosphate. D-Ribulose 5-phosphate <=> L-3,4-Dihydroxybutan-2-one 4-phosphate + Formate (R07281, EC 4.1.99.12). Catalysed by 3,4-dihydroxy 2-butanone 4-phosphate synthase: ribB (GO485_06650); 3,4-dihydroxy 2-butanone 4-phosphate synthase / GTP cyclohydrolase II: ribB.
6. 5-Amino-6-(1-D-ribitylamino)uracil + L-3,4-Dihydroxybutan-2-one 4-phosphate <=> 6,7-Dimethyl-8-(D-ribityl)lumazine. 5-Amino-6-(1-D-ribitylamino)uracil + L-3,4-Dihydroxybutan-2-one 4-phosphate <=> 6,7-Dimethyl-8-(D-ribityl)lumazine + 2 H2O + Orthophosphate (R04457, EC 2.5.1.78). Catalysed by 6,7-dimethyl-8-ribityllumazine synthase: GO485_24815.
7. 6,7-Dimethyl-8-(D-ribityl)lumazine <=> Riboflavin. 2 6,7-Dimethyl-8-(D-ribityl)lumazine <=> Riboflavin + 5-Amino-6-(1-D-ribitylamino)uracil (R00066, EC 2.5.1.9). Catalysed by riboflavin synthase: GO485_24770.
8. Riboflavin <=> FMN. ATP + Riboflavin <=> ADP + FMN (R00549, EC 2.7.1.26). Catalysed by riboflavin kinase / FMN adenylyltransferase: GO485_09730.
9. FMN <=> FAD. ATP + FMN <=> Diphosphate + FAD (R00161, EC 2.7.7.2). Catalysed by riboflavin kinase / FMN adenylyltransferase: GO485_09730.

## Gluconeogenesis, oxaloacetate => fructose-6P (module M00003, complete in this genome)
1. Oxaloacetate <=> Phosphoenolpyruvate. GTP + Oxaloacetate <=> GDP + Phosphoenolpyruvate + CO2 (R00431, EC 4.1.1.32). Catalysed by phosphoenolpyruvate carboxykinase (GTP): GO485_14775. Alternatively: ITP + Oxaloacetate <=> IDP + Phosphoenolpyruvate + CO2 (R00726, EC 4.1.1.32). Catalysed by phosphoenolpyruvate carboxykinase (GTP): GO485_14775.
2. Phosphoenolpyruvate <=> 2-Phospho-D-glycerate. Reaction R00658 (GO485_08920), as in step 9 of module M00001.
3. 2-Phospho-D-glycerate <=> 3-Phospho-D-glycerate. Reaction R01518 (gpmA, GO485_20360), as in step 8 of module M00001.
4. 3-Phospho-D-glycerate <=> 3-Phospho-D-glyceroyl phosphate. Reaction R01512 (pgk), as in step 7 of module M00001.
5. 3-Phospho-D-glyceroyl phosphate <=> D-Glyceraldehyde 3-phosphate. Reaction R01061 (gap), as in step 6 of module M00001.
6. D-Glyceraldehyde 3-phosphate <=> Glycerone phosphate. Reaction R01015 (GO485_07175), as in step 5 of module M00001.
7. Glycerone phosphate + D-Glyceraldehyde 3-phosphate <=> D-Fructose 1,6-bisphosphate. Reaction R01068 (GO485_12885), as in step 4 of module M00001.
8. D-Fructose 1,6-bisphosphate <=> D-Fructose 6-phosphate. D-Fructose 1,6-bisphosphate + H2O <=> D-Fructose 6-phosphate + Orthophosphate (R00762, EC 3.1.3.11). Catalysed by fructose-1,6-bisphosphatase I: GO485_10830.

## Ubiquinone biosynthesis, prokaryotes, chorismate (+ polyprenyl-PP) => ubiquinol (module M00117, complete in this genome)
1. Chorismate <=> 4-Hydroxybenzoate. 4-Hydroxybenzoate + Pyruvate <=> Chorismate (R01302, EC 4.1.3.40). Catalysed by chorismate lyase: GO485_11910.
2. 4-Hydroxybenzoate + all-trans-Polyprenyl diphosphate <=> 4-Hydroxy-3-polyprenylbenzoate. all-trans-Polyprenyl diphosphate + 4-Hydroxybenzoate <=> 4-Hydroxy-3-polyprenylbenzoate + Diphosphate (R05000, EC 2.5.1.39). Catalysed by 4-hydroxybenzoate polyprenyltransferase: GO485_20650.
3. 4-Hydroxy-3-polyprenylbenzoate <=> 2-Polyprenylphenol. 2-Polyprenylphenol + CO2 <=> 4-Hydroxy-3-polyprenylbenzoate (R04985, EC 4.1.1.98). Catalysed by 4-hydroxy-3-polyprenylbenzoate decarboxylase: ubiD (GO485_24830); flavin prenyltransferase: GO485_15225.
4. 2-Polyprenylphenol <=> 2-Polyprenyl-6-hydroxyphenol. 2-Polyprenylphenol + NADPH + H+ + Oxygen <=> 2-Polyprenyl-6-hydroxyphenol + NADP+ + H2O (R08768, EC 1.14.13.240). Catalysed by 2-polyprenylphenol 6-hydroxylase: GO485_19650.
5. 2-Polyprenyl-6-hydroxyphenol <=> 2-Polyprenyl-6-methoxyphenol. 2-Polyprenyl-6-hydroxyphenol + S-Adenosyl-L-methionine <=> 2-Polyprenyl-6-methoxyphenol + S-Adenosyl-L-homocysteine (R08769, EC 2.1.1.222). Catalysed by 2-polyprenyl-6-hydroxyphenyl methylase / 3-demethylubiquinone-9 3-methyltransferase: ubiG (GO485_23220).
6. 2-Polyprenyl-6-methoxyphenol <=> 2-Methoxy-6-all-trans-polyprenyl-1,4-benzoquinol. 2-Polyprenyl-6-methoxyphenol + Oxygen <=> 2-Methoxy-6-all-trans-polyprenyl-1,4-benzoquinol + H2O (R12658, EC 1.14.13.-). Catalysed by 2-octaprenyl-6-methoxyphenol hydroxylase: GO485_13640.
7. 2-Methoxy-6-all-trans-polyprenyl-1,4-benzoquinol <=> 5-Methoxy-2-methyl-3-(all-trans-polyprenyl)benzene-1,4-diol. S-Adenosyl-L-methionine + 2-Methoxy-6-all-trans-polyprenyl-1,4-benzoquinol <=> S-Adenosyl-L-homocysteine + 5-Methoxy-2-methyl-3-(all-trans-polyprenyl)benzene-1,4-diol (R09737, EC 2.1.1.201). Catalysed by demethylmenaquinone methyltransferase / 2-methoxy-6-polyprenyl-1,4-benzoquinol methylase: ubiE (GO485_18715).
8. 5-Methoxy-2-methyl-3-(all-trans-polyprenyl)benzene-1,4-diol <=> 3-Demethylubiquinol. 5-Methoxy-2-methyl-3-(all-trans-polyprenyl)benzene-1,4-diol + Reduced acceptor + Oxygen <=> 3-Demethylubiquinol + Acceptor + H2O (R12067, EC 1.14.99.60). Catalysed by 3-demethoxyubiquinol 3-hydroxylase: coq7 (GO485_20260).
9. 3-Demethylubiquinol <=> Ubiquinol. S-Adenosyl-L-methionine + 3-Demethylubiquinol <=> S-Adenosyl-L-homocysteine + Ubiquinol (R12657, EC 2.1.1.64). Catalysed by 2-polyprenyl-6-hydroxyphenyl methylase / 3-demethylubiquinone-9 3-methyltransferase: ubiG.

## Methylcitrate cycle (module M00982, complete in this genome)
1. Oxaloacetate + Propanoyl-CoA <=> 2-Methylcitrate. 2-Methylcitrate + CoA <=> Propanoyl-CoA + Oxaloacetate + H2O (R00931, EC 2.3.3.5). Catalysed by 2-methylcitrate synthase: prpC.
2. 2-Methylcitrate <=> 2-Methyl-trans-aconitate. 2-Methylcitrate <=> 2-Methyl-trans-aconitate + H2O (R11263, EC 4.2.1.117). Catalysed by 2-methylcitrate dehydratase (2-methyl-trans-aconitate forming): acnD (GO485_24105).
3. 2-Methyl-trans-aconitate <=> (Z)-But-2-ene-1,2,3-tricarboxylate (R11264, EC 5.3.3.-). Catalysed by 2-methylaconitate isomerase: prpF (GO485_24110).
4. (Z)-But-2-ene-1,2,3-tricarboxylate <=> (2S,3R)-3-Hydroxybutane-1,2,3-tricarboxylate. (2S,3R)-3-Hydroxybutane-1,2,3-tricarboxylate <=> (Z)-But-2-ene-1,2,3-tricarboxylate + H2O (R04425, EC 4.2.1.99). Catalysed by aconitate hydratase A / 2-methylisocitrate dehydratase: acnA.
5. (2S,3R)-3-Hydroxybutane-1,2,3-tricarboxylate <=> Succinate. (2S,3R)-3-Hydroxybutane-1,2,3-tricarboxylate <=> Pyruvate + Succinate (R00409, EC 4.1.3.30). Catalysed by isocitrate/methylisocitrate lyase: aceA (GO485_06115); methylisocitrate lyase: prpB (GO485_24095).
6. Succinate <=> Fumarate. Reaction R02164 (GO485_07960, sdhB, sdhC, sdhD), as in step 8 of module M00009.
7. Fumarate <=> (S)-Malate. Reaction R01082 (GO485_22295, fumC), as in step 9 of module M00009.
8. (S)-Malate <=> Oxaloacetate. Reaction R00342 (GO485_07980), as in step 10 of module M00009. Alternatively: Reaction R00361 (mqo), as in step 10 of module M00009.

## Deoxyribonucleotide biosynthesis, ADP/GDP/CDP/UDP => dATP/dGTP/dCTP/dUTP (module M00053, complete in this genome)
1. ADP <=> dADP. dADP + Thioredoxin disulfide + H2O <=> Thioredoxin + ADP (R02017, EC 1.17.4.1). Catalysed by ribonucleoside-diphosphate reductase alpha chain: GO485_11995; ribonucleoside-diphosphate reductase beta chain: GO485_11990.
2. dADP <=> dATP. ATP + dADP <=> ADP + dATP (R01137, EC 2.7.4.6). Catalysed by nucleoside-diphosphate kinase: GO485_07785.
3. New starting compound: GDP <=> dGDP. dGDP + Thioredoxin disulfide + H2O <=> GDP + Thioredoxin (R02019, EC 1.17.4.1). Catalysed by ribonucleoside-diphosphate reductase alpha chain: GO485_11995; ribonucleoside-diphosphate reductase beta chain: GO485_11990.
4. dGDP <=> dGTP. ATP + dGDP <=> ADP + dGTP (R01857, EC 2.7.4.6). Catalysed by nucleoside-diphosphate kinase: GO485_07785.
5. New starting compound: CDP <=> dCDP. dCDP + Thioredoxin disulfide + H2O <=> Thioredoxin + CDP (R02024, EC 1.17.4.1). Catalysed by ribonucleoside-diphosphate reductase alpha chain: GO485_11995; ribonucleoside-diphosphate reductase beta chain: GO485_11990.
6. dCDP <=> dCTP. ATP + dCDP <=> ADP + dCTP (R02326, EC 2.7.4.6). Catalysed by nucleoside-diphosphate kinase: GO485_07785.
7. New starting compound: UDP <=> dUDP. dUDP + Thioredoxin disulfide + H2O <=> Thioredoxin + UDP (R02018, EC 1.17.4.1). Catalysed by ribonucleoside-diphosphate reductase alpha chain: GO485_11995; ribonucleoside-diphosphate reductase beta chain: GO485_11990.
8. dUDP <=> dUTP. ATP + dUDP <=> ADP + dUTP (R02331, EC 2.7.4.6). Catalysed by nucleoside-diphosphate kinase: GO485_07785.

## Ubiquinone biosynthesis, O2-independent, prokaryotes, chorismate (+ polyprenyl-PP) => ubiquinol (module M00989, complete in this genome)
1. Chorismate <=> 4-Hydroxybenzoate. Reaction R01302 (GO485_11910), as in step 1 of module M00117.
2. 4-Hydroxybenzoate + all-trans-Polyprenyl diphosphate <=> 4-Hydroxy-3-polyprenylbenzoate. Reaction R05000 (GO485_20650), as in step 2 of module M00117.
3. 4-Hydroxy-3-polyprenylbenzoate <=> 2-Polyprenylphenol. Reaction R04985 (ubiD, GO485_15225), as in step 3 of module M00117.
4. 2-Polyprenylphenol <=> 2-Polyprenyl-6-hydroxyphenol. 2-Polyprenylphenol + Prephenate + Acceptor <=> 2-Polyprenyl-6-hydroxyphenol + Phenylpyruvate + CO2 + Reduced acceptor (R13439, EC 1.97.1.15). Catalysed by 2-(all-trans-polyprenyl)phenol 6-hydroxylase (prephenate) UbiU: GO485_02370; 2-(all-trans-polyprenyl)phenol 6-hydroxylase (prephenate) UbiV: GO485_02365.
5. 2-Polyprenyl-6-hydroxyphenol <=> 2-Polyprenyl-6-methoxyphenol. Reaction R08769 (ubiG), as in step 5 of module M00117.
6. 2-Polyprenyl-6-methoxyphenol <=> 2-Methoxy-6-all-trans-polyprenyl-1,4-benzoquinol. 2-Polyprenyl-6-methoxyphenol + Prephenate + Acceptor <=> 2-Methoxy-6-all-trans-polyprenyl-1,4-benzoquinol + Phenylpyruvate + CO2 + Reduced acceptor (R13440, EC 1.97.1.15). Catalysed by 2-(all-trans-polyprenyl)phenol 6-hydroxylase (prephenate) UbiU: GO485_02370; 2-(all-trans-polyprenyl)phenol 6-hydroxylase (prephenate) UbiV: GO485_02365.
7. 2-Methoxy-6-all-trans-polyprenyl-1,4-benzoquinol <=> 5-Methoxy-2-methyl-3-(all-trans-polyprenyl)benzene-1,4-diol. Reaction R09737 (ubiE), as in step 7 of module M00117.
8. 5-Methoxy-2-methyl-3-(all-trans-polyprenyl)benzene-1,4-diol <=> 3-Demethylubiquinol. 5-Methoxy-2-methyl-3-(all-trans-polyprenyl)benzene-1,4-diol + Prephenate + Acceptor <=> 3-Demethylubiquinol + Phenylpyruvate + CO2 + Reduced acceptor (R13441, EC 1.97.1.15). Catalysed by 2-(all-trans-polyprenyl)phenol 6-hydroxylase (prephenate) UbiU: GO485_02370; 2-(all-trans-polyprenyl)phenol 6-hydroxylase (prephenate) UbiV: GO485_02365.
9. 3-Demethylubiquinol <=> Ubiquinol. Reaction R12657 (ubiG), as in step 9 of module M00117.

## PreQ1 biosynthesis, GTP => 7-Aminomethyl-7-deazaguanine (module M00988, complete in this genome)
1. GTP <=> Formamidopyrimidine nucleoside triphosphate. GTP + H2O <=> Formamidopyrimidine nucleoside triphosphate (R00428, EC 3.5.4.16). Catalysed by GTP cyclohydrolase IA: folE (GO485_14640).
2. Formamidopyrimidine nucleoside triphosphate <=> 2,5-Diaminopyrimidine nucleoside triphosphate. Formamidopyrimidine nucleoside triphosphate + H2O <=> 2,5-Diaminopyrimidine nucleoside triphosphate + Formate (R05046, EC 3.5.4.16). Catalysed by GTP cyclohydrolase IA: folE.
3. 2,5-Diaminopyrimidine nucleoside triphosphate <=> 2,5-Diamino-6-(5'-triphosphoryl-3',4'-trihydroxy-2'-oxopentyl)-amino-4-oxopyrimidine (R05048, EC 3.5.4.16). Catalysed by GTP cyclohydrolase IA: folE.
4. 2,5-Diamino-6-(5'-triphosphoryl-3',4'-trihydroxy-2'-oxopentyl)-amino-4-oxopyrimidine <=> 7,8-Dihydroneopterin 3'-triphosphate. 7,8-Dihydroneopterin 3'-triphosphate + H2O <=> 2,5-Diamino-6-(5'-triphosphoryl-3',4'-trihydroxy-2'-oxopentyl)-amino-4-oxopyrimidine (R04639, EC 3.5.4.16). Catalysed by GTP cyclohydrolase IA: folE.
5. 7,8-Dihydroneopterin 3'-triphosphate <=> 6-Carboxy-5,6,7,8-tetrahydropterin. 7,8-Dihydroneopterin 3'-triphosphate + H2O <=> 6-Carboxy-5,6,7,8-tetrahydropterin + Acetaldehyde + Triphosphate (R09959, EC 4.1.2.50). Catalysed by 6-pyruvoyltetrahydropterin/6-carboxytetrahydropterin synthase: queD (GO485_00635).
6. 6-Carboxy-5,6,7,8-tetrahydropterin <=> 7-Carboxy-7-carbaguanine. 6-Carboxy-5,6,7,8-tetrahydropterin <=> 7-Carboxy-7-carbaguanine + Ammonia (R10002, EC 4.3.99.3). Catalysed by 7-carboxy-7-deazaguanine synthase: queE (GO485_00630).
7. 7-Carboxy-7-carbaguanine <=> 7-Cyano-7-carbaguanine. 2 ATP + Ammonia + 7-Carboxy-7-carbaguanine <=> 2 AMP + 2 Diphosphate + 7-Cyano-7-carbaguanine (R09978, EC 6.3.4.20). Catalysed by 7-cyano-7-deazaguanine synthase: queC (GO485_19210).
8. 7-Cyano-7-carbaguanine <=> 7-Aminomethyl-7-carbaguanine. 7-Aminomethyl-7-carbaguanine + 2 NADP+ <=> 7-Cyano-7-carbaguanine + 2 NADPH + 2 H+ (R07605, EC 1.7.1.13). Catalysed by 7-cyano-7-deazaguanine reductase: queF (GO485_18665).

## Shikimate pathway, phosphoenolpyruvate + erythrose-4P => chorismate (module M00022, complete in this genome)
1. Phosphoenolpyruvate + D-Erythrose 4-phosphate <=> 2-Dehydro-3-deoxy-D-arabino-heptonate 7-phosphate. Phosphoenolpyruvate + D-Erythrose 4-phosphate + H2O <=> 2-Dehydro-3-deoxy-D-arabino-heptonate 7-phosphate + Orthophosphate (R01826, EC 2.5.1.54). Catalysed by 3-deoxy-7-phosphoheptulonate synthase: GO485_11355, aroG (GO485_22005).
2. 2-Dehydro-3-deoxy-D-arabino-heptonate 7-phosphate <=> 3-Dehydroquinate. 2-Dehydro-3-deoxy-D-arabino-heptonate 7-phosphate <=> 3-Dehydroquinate + Orthophosphate (R03083, EC 4.2.3.4). Catalysed by 3-dehydroquinate synthase: GO485_01490; shikimate kinase / 3-dehydroquinate synthase: aroB (GO485_18460).
3. 3-Dehydroquinate <=> 3-Dehydroshikimate. 3-Dehydroquinate <=> 3-Dehydroshikimate + H2O (R03084, EC 4.2.1.10). Catalysed by 3-dehydroquinate dehydratase II: aroQ (GO485_11935).
4. 3-Dehydroshikimate <=> Shikimate. Shikimate + NADP+ <=> 3-Dehydroshikimate + NADPH + H+ (R02413, EC 1.1.1.25). Catalysed by shikimate dehydrogenase: aroE (GO485_11895).
5. Shikimate <=> Shikimate 3-phosphate. ATP + Shikimate <=> ADP + Shikimate 3-phosphate (R02412, EC 2.7.1.71). Catalysed by shikimate kinase / 3-dehydroquinate synthase: aroB.
6. Shikimate 3-phosphate <=> 5-O-(1-Carboxyvinyl)-3-phosphoshikimate. Phosphoenolpyruvate + Shikimate 3-phosphate <=> Orthophosphate + 5-O-(1-Carboxyvinyl)-3-phosphoshikimate (R03460, EC 2.5.1.19). Catalysed by 3-phosphoshikimate 1-carboxyvinyltransferase: aroA (GO485_23270).
7. 5-O-(1-Carboxyvinyl)-3-phosphoshikimate <=> Chorismate. 5-O-(1-Carboxyvinyl)-3-phosphoshikimate <=> Chorismate + Orthophosphate (R01714, EC 4.2.3.5). Catalysed by chorismate synthase: aroC (GO485_00100).

## UDP-MurNAc biosynthesis, Fru-6P => UDP-MurNAc (module M00995, complete in this genome)
1. D-Fructose 6-phosphate <=> D-Glucosamine 6-phosphate. L-Glutamine + D-Fructose 6-phosphate <=> L-Glutamate + D-Glucosamine 6-phosphate (R00768, EC 2.6.1.16). Catalysed by glutamine---fructose-6-phosphate transaminase (isomerizing): glmS (GO485_15970), GO485_23005.
2. D-Glucosamine 6-phosphate <=> alpha-D-Glucosamine 1-phosphate. alpha-D-Glucosamine 1-phosphate <=> D-Glucosamine 6-phosphate (R02060, EC 5.4.2.10). Catalysed by phosphoglucosamine mutase: glmM (GO485_26685).
3. alpha-D-Glucosamine 1-phosphate <=> N-Acetyl-alpha-D-glucosamine 1-phosphate. Acetyl-CoA + alpha-D-Glucosamine 1-phosphate <=> CoA + N-Acetyl-alpha-D-glucosamine 1-phosphate (R05332, EC 2.3.1.157). Catalysed by bifunctional UDP-N-acetylglucosamine pyrophosphorylase / glucosamine-1-phosphate N-acetyltransferase: glmU (GO485_15985).
4. N-Acetyl-alpha-D-glucosamine 1-phosphate <=> UDP-N-acetyl-alpha-D-glucosamine. UTP + N-Acetyl-alpha-D-glucosamine 1-phosphate <=> Diphosphate + UDP-N-acetyl-alpha-D-glucosamine (R00416, EC 2.7.7.23). Catalysed by bifunctional UDP-N-acetylglucosamine pyrophosphorylase / glucosamine-1-phosphate N-acetyltransferase: glmU.
5. UDP-N-acetyl-alpha-D-glucosamine <=> UDP-N-acetyl-3-(1-carboxyvinyl)-D-glucosamine. Phosphoenolpyruvate + UDP-N-acetyl-alpha-D-glucosamine <=> UDP-N-acetyl-3-(1-carboxyvinyl)-D-glucosamine + Orthophosphate (R00660, EC 2.5.1.7). Catalysed by UDP-N-acetylglucosamine 1-carboxyvinyltransferase: murA (GO485_15120).
6. UDP-N-acetyl-3-(1-carboxyvinyl)-D-glucosamine <=> UDP-N-acetylmuramate. UDP-N-acetylmuramate + NAD+ <=> UDP-N-acetyl-3-(1-carboxyvinyl)-D-glucosamine + NADH + H+ (R03191, EC 1.3.1.98). Catalysed by UDP-N-acetylmuramate dehydrogenase: murB (GO485_24345). Alternatively: UDP-N-acetylmuramate + NADP+ <=> UDP-N-acetyl-3-(1-carboxyvinyl)-D-glucosamine + NADPH + H+ (R03192, EC 1.3.1.98). Catalysed by UDP-N-acetylmuramate dehydrogenase: murB.

## Tryptophan biosynthesis, chorismate => tryptophan (module M00023, complete in this genome)
1. Chorismate <=> Anthranilate. Chorismate + Ammonia <=> Anthranilate + Pyruvate + H2O (R00985, EC 4.1.3.27). Catalysed by anthranilate synthase component I: GO485_19705; anthranilate synthase component II: GO485_19700. Alternatively: Chorismate + L-Glutamine <=> Anthranilate + Pyruvate + L-Glutamate (R00986, EC 4.1.3.27). Catalysed by anthranilate synthase component I: GO485_19705; anthranilate synthase component II: GO485_19700.
2. Anthranilate <=> N-(5-Phospho-D-ribosyl)anthranilate. N-(5-Phospho-D-ribosyl)anthranilate + Diphosphate <=> Anthranilate + 5-Phospho-alpha-D-ribose 1-diphosphate (R01073, EC 2.4.2.18). Catalysed by anthranilate phosphoribosyltransferase: trpD (GO485_19695).
3. N-(5-Phospho-D-ribosyl)anthranilate <=> 1-(2-Carboxyphenylamino)-1-deoxy-D-ribulose 5-phosphate (R03509, EC 5.3.1.24). Catalysed by phosphoribosylanthranilate isomerase: GO485_08570.
4. 1-(2-Carboxyphenylamino)-1-deoxy-D-ribulose 5-phosphate <=> Indoleglycerol phosphate. 1-(2-Carboxyphenylamino)-1-deoxy-D-ribulose 5-phosphate <=> Indoleglycerol phosphate + CO2 + H2O (R03508, EC 4.1.1.48). Catalysed by indole-3-glycerol phosphate synthase: trpC (GO485_19685).
5. Indoleglycerol phosphate <=> L-Tryptophan. L-Serine + Indoleglycerol phosphate <=> L-Tryptophan + D-Glyceraldehyde 3-phosphate + H2O (R02722, EC 4.2.1.20). Catalysed by tryptophan synthase alpha chain: GO485_08560; tryptophan synthase beta chain: trpB (GO485_08565).

## Pyrimidine degradation, uracil => beta-alanine, thymine => 3-aminoisobutanoate (module M00046, complete in this genome)
1. Uracil <=> 5,6-Dihydrouracil. 5,6-Dihydrouracil + NAD+ <=> Uracil + NADH + H+ (R00977, EC 1.3.1.1). Catalysed by dihydropyrimidine dehydrogenase (NAD+) subunit PreT: GO485_21535; dihydropyrimidine dehydrogenase (NAD+) subunit PreA: preA (GO485_21540).
2. 5,6-Dihydrouracil <=> 3-Ureidopropionate. 5,6-Dihydrouracil + H2O <=> 3-Ureidopropionate (R02269, EC 3.5.2.2). Catalysed by dihydropyrimidinase: hydA (GO485_21550).
3. 3-Ureidopropionate <=> beta-Alanine. 3-Ureidopropionate + H2O <=> beta-Alanine + CO2 + Ammonia (R00905, EC 3.5.1.6). Catalysed by beta-ureidopropionase / N-carbamoyl-L-amino-acid hydrolase: GO485_21555, GO485_21580.
4. New starting compound: Thymine <=> (R)-5,6-Dihydrothymine. (R)-5,6-Dihydrothymine + NAD+ <=> Thymine + NADH + H+ (R11026, EC 1.3.1.1). Catalysed by dihydropyrimidine dehydrogenase (NAD+) subunit PreT: GO485_21535; dihydropyrimidine dehydrogenase (NAD+) subunit PreA: preA.
5. (R)-5,6-Dihydrothymine <=> (R)-3-Ureidoisobutyrate. (R)-5,6-Dihydrothymine + H2O <=> (R)-3-Ureidoisobutyrate (R03055, EC 3.5.2.2). Catalysed by dihydropyrimidinase: hydA.
6. (R)-3-Ureidoisobutyrate <=> (R)-3-Amino-2-methylpropanoate. (R)-3-Ureidoisobutyrate + H2O <=> (R)-3-Amino-2-methylpropanoate + CO2 + Ammonia (R04666, EC 3.5.1.6). Catalysed by beta-ureidopropionase / N-carbamoyl-L-amino-acid hydrolase: GO485_21555, GO485_21580.

## Glyoxylate cycle (module M00012, complete in this genome)
1. Acetyl-CoA + Oxaloacetate <=> Citrate. Reaction R00351 (gltA, prpC), as in step 1 of module M00009.
2. Citrate <=> cis-Aconitate. Reaction R01325 (acnA), as in step 2 of module M00009.
3. cis-Aconitate <=> Isocitrate. Reaction R01900 (acnA), as in step 2 of module M00009.
4. Isocitrate <=> Glyoxylate. Isocitrate <=> Succinate + Glyoxylate (R00479, EC 4.1.3.1). Catalysed by isocitrate/methylisocitrate lyase: aceA.
5. Acetyl-CoA + Glyoxylate <=> (S)-Malate. (S)-Malate + CoA <=> Acetyl-CoA + H2O + Glyoxylate (R00472, EC 2.3.3.9). Catalysed by malate synthase: GO485_00140.
6. (S)-Malate <=> Oxaloacetate. Reaction R00342 (GO485_07980), as in step 10 of module M00009.

## Threonine biosynthesis, aspartate => homoserine => threonine (module M00018, complete in this genome)
1. L-Aspartate <=> 4-Phospho-L-aspartate. Reaction R00480 (GO485_26905), as in step 1 of module M00016.
2. 4-Phospho-L-aspartate <=> L-Aspartate 4-semialdehyde. Reaction R02291 (asd), as in step 2 of module M00016.
3. L-Aspartate 4-semialdehyde <=> L-Homoserine. L-Homoserine + NAD+ <=> L-Aspartate 4-semialdehyde + NADH + H+ (R01773, EC 1.1.1.3). Catalysed by homoserine dehydrogenase: GO485_08345. Alternatively: L-Homoserine + NADP+ <=> L-Aspartate 4-semialdehyde + NADPH + H+ (R01775, EC 1.1.1.3). Catalysed by homoserine dehydrogenase: GO485_08345.
4. L-Homoserine <=> O-Phospho-L-homoserine. ATP + L-Homoserine <=> ADP + O-Phospho-L-homoserine (R01771, EC 2.7.1.39). Catalysed by homoserine kinase type II: GO485_20495.
5. O-Phospho-L-homoserine <=> L-Threonine. O-Phospho-L-homoserine + H2O <=> L-Threonine + Orthophosphate (R01466, EC 4.2.3.1). Catalysed by threonine synthase: GO485_01555.

## Lycopene biosynthesis, geranylgeranyl-PP => lycopene (module M00097, complete in this genome)
1. Geranylgeranyl diphosphate <=> Prephytoene diphosphate. 2 Geranylgeranyl diphosphate <=> Diphosphate + Prephytoene diphosphate (R02065, EC 2.5.1.32). Catalysed by 15-cis-phytoene synthase: hpnD (GO485_01460), GO485_19145.
2. Prephytoene diphosphate <=> 15-cis-Phytoene. Prephytoene diphosphate <=> Diphosphate + 15-cis-Phytoene (R04218, EC 2.5.1.32). Catalysed by 15-cis-phytoene synthase: hpnD, GO485_19145.
3. 15-cis-Phytoene <=> 15,9'-dicis-Phytofluene. Reaction R09653. No gene is listed for this step.
4. 15,9'-dicis-Phytofluene <=> 9,15,9'-tricis-zeta-Carotene. Reaction R09654. No gene is listed for this step.
5. 9,15,9'-tricis-zeta-Carotene <=> 9,9'-dicis-zeta-Carotene. Reaction R09655. No gene is listed for this step.
6. 9,9'-dicis-zeta-Carotene <=> 7,9,9'-tricis-Neurosporene. Reaction R09656. No gene is listed for this step.
7. 7,9,9'-tricis-Neurosporene <=> 7,9,7',9'-tetracis-Lycopene. Reaction R09658. No gene is listed for this step.
8. 7,9,7',9'-tetracis-Lycopene <=> Lycopene. Reaction R07512. No gene is listed for this step.
9. From the product of step 2: 15-cis-Phytoene <=> all-trans-Phytofluene. 15-cis-Phytoene + Acceptor <=> all-trans-Phytofluene + Reduced acceptor (R09692, EC 1.3.99.28, 1.3.99.29, 1.3.99.31). Catalysed by phytoene desaturase: crtI (GO485_19150).
10. all-trans-Phytofluene <=> all-trans-zeta-Carotene. all-trans-Phytofluene + Acceptor <=> all-trans-zeta-Carotene + Reduced acceptor (R04787, EC 1.3.99.28, 1.3.99.29, 1.3.99.31). Catalysed by phytoene desaturase: crtI.
11. all-trans-zeta-Carotene <=> all-trans-Neurosporene. all-trans-zeta-Carotene + Reduced acceptor + Oxygen <=> all-trans-Neurosporene + 2 H2O + Acceptor (R04798, EC 1.3.99.26, 1.3.99.28, 1.3.99.31). Catalysed by phytoene desaturase: crtI.
12. all-trans-Neurosporene <=> Lycopene. all-trans-Neurosporene + Reduced acceptor + Oxygen <=> Lycopene + Acceptor + 2 H2O (R04800, EC 1.3.99.26, 1.3.99.31). Catalysed by phytoene desaturase: crtI.

## Denitrification, nitrate => nitrogen (module M00529, complete in this genome)
1. Nitrate <=> Nitrite. Nitrite + Acceptor + H2O <=> Nitrate + Reduced acceptor (R00798, EC 1.7.99.-). Catalysed by nitrate reductase / nitrite oxidoreductase, alpha subunit: GO485_02250; nitrate reductase / nitrite oxidoreductase, beta subunit: narH (GO485_02245); assimilatory nitrate reductase catalytic subunit: GO485_13145; nitrate reductase gamma subunit: narI (GO485_02235); nitrate reductase (cytochrome): napA (GO485_17425); nitrate reductase (cytochrome), electron transfer subunit: GO485_17430.
* Alternative to step 1: Nitrate <=> Nitrite. 2 Ferrocytochrome + Nitrate <=> 2 Ferricytochrome + Nitrite + H2O (R03071, EC 1.9.6.1). Catalysed by nitrate reductase (cytochrome): napA.
2. Nitrite <=> Nitric oxide. Nitric oxide + H2O + Ferricytochrome c <=> Nitrite + Ferrocytochrome c + H+ (R00783, EC 1.7.2.1). Catalysed by nitrite reductase (NO-forming): nirK (GO485_02315). Alternatively: Nitric oxide + H2O + Oxidized azurin <=> Nitrite + Reduced azurin + H+ (R00785, EC 1.7.2.1). Catalysed by nitrite reductase (NO-forming): nirK.
3. Nitric oxide <=> Nitrous oxide. 2 Nitric oxide + 2 Ferrocytochrome c + 2 H+ <=> Nitrous oxide + 2 Ferricytochrome c + H2O (R00294, EC 1.7.2.5). Catalysed by nitric oxide reductase subunit C: GO485_05020; nitric oxide reductase subunit B: GO485_02305, GO485_05025.
4. Nitrous oxide <=> Nitrogen. Nitrogen + 2 Ferricytochrome c + H2O <=> Nitrous oxide + 2 Ferrocytochrome c + 2 H+ (R02804, EC 1.7.2.4). Catalysed by nitrous-oxide reductase: GO485_28975.

## Pyrimidine deoxyribonucleotide biosynthesis, UDP => dTTP (module M00938, complete in this genome)
1. UDP <=> dUDP. Reaction R02018 (GO485_11995, GO485_11990), as in step 7 of module M00053.
2. dUDP <=> dUTP. Reaction R02331 (GO485_07785), as in step 8 of module M00053.
3. dUTP <=> dUMP. dUTP + H2O <=> dUMP + Diphosphate (R02100, EC 3.6.1.23). Catalysed by dUTP diphosphatase: GO485_09750.
4. dUMP <=> dTMP. dUMP + 5,10-Methylenetetrahydrofolate <=> Dihydrofolate + dTMP (R02101, EC 2.1.1.45). Catalysed by thymidylate synthase: GO485_00035.
5. dTMP <=> dTDP. ATP + dTMP <=> ADP + dTDP (R02094, EC 2.7.4.9). Catalysed by dTMP kinase: GO485_00750.
6. dTDP <=> dTTP. ATP + dTDP <=> ADP + dTTP (R02093, EC 2.7.4.6). Catalysed by nucleoside-diphosphate kinase: GO485_07785.

## Adenine ribonucleotide degradation, AMP => Urate (module M00958, complete in this genome)
1. AMP <=> IMP. Reaction R00181. No gene is listed for this step.
2. IMP <=> Inosine. IMP + H2O <=> Inosine + Orthophosphate (R01126, EC 3.1.3.5). Catalysed by 5'-nucleotidase: GO485_21290; 5'/3'-nucleotidase: surE (GO485_07825).
3. From the substrate of step 1: AMP <=> Adenosine. AMP + H2O <=> Adenosine + Orthophosphate (R00183, EC 3.1.3.5). Catalysed by 5'-nucleotidase: GO485_21290; 5'/3'-nucleotidase: surE.
4. Adenosine <=> Inosine. Adenosine + H2O <=> Inosine + Ammonia (R01560, EC 3.5.4.4). Catalysed by adenosine deaminase: GO485_21280; purine-nucleoside/S-methyl-5'-thioadenosine phosphorylase / adenosine deaminase: pgeF (GO485_29585).
5. Inosine <=> Hypoxanthine. Inosine + Orthophosphate <=> Hypoxanthine + alpha-D-Ribose 1-phosphate (R01863, EC 2.4.2.1). Catalysed by purine-nucleoside phosphorylase: xapA (GO485_21445); purine-nucleoside/S-methyl-5'-thioadenosine phosphorylase / adenosine deaminase: pgeF.
